One subsystem of Legionella_pneumophila_subsp._pneumophila_str._Philadelphia_1_SEED_model (yw595/SEED), a genome-scale metabolic model of Legionella pneumophila subsp. pneumophila str. Philadelphia 1: 3 reactions and 2 genes.

1. L-Aspartate:2-oxoglutarate aminotransferase, EC 2.6.1.57
   Oxaloacetate + Pretyrosine <=> L-Aspartate + Prephenate  (cytosol)
   Genes: peg.834

2. L-Phenylalanine:2-oxoglutarate aminotransferase, EC 2.6.1.1, 2.6.1.9
   2-Oxoglutarate + L-Phenylalanine <=> L-Glutamate + Phenylpyruvate  (cytosol)
   Genes: peg.2217 and peg.834

3. L-Tyrosine:2-oxoglutarate aminotransferase, EC 2.6.1.1, 2.6.1.9
   2-Oxoglutarate + L-Tyrosine <=> L-Glutamate + p-hydroxyphenylpyruvate  (cytosol)
   Genes: peg.2217 and peg.834

Genes: peg.834, peg.2217

Subsystem: Phenylalanine and Tyrosine Branches from Chorismate